Starch and sucrose metabolism - Francisella tularensis subsp. novicida DPG 3A-IS
KEGG pathway fty00500
Organism: Francisella tularensis subsp. novicida DPG 3A-IS (Prokaryotes > Bacteria > other Gammaproteobacteria > Francisella)
Projected from a reference pathway through KEGG orthologs, so not all of it need apply to this organism.
Class: Metabolism > Carbohydrate metabolism

Glycogen biosynthesis, glucose-1P => glycogen/starch (module M00854, complete in this genome):
1) D-Glucose 1-phosphate => UDP-glucose. UTP + D-Glucose 1-phosphate <=> Diphosphate + UDP-glucose (R00289, EC 2.7.7.9). Catalysed by UTP--glucose-1-phosphate uridylyltransferase: galU (CH70_1319).
2) UDP-glucose => Amylose. Reaction R00292. No gene is listed for this step.
3) From the substrate of step 1: D-Glucose 1-phosphate => ADP-glucose. ATP + D-Glucose 1-phosphate <=> Diphosphate + ADP-glucose (R00948, EC 2.7.7.27). Catalysed by glucose-1-phosphate adenylyltransferase: glgC (CH70_1550).
4) ADP-glucose => Amylose. ADP-glucose + Amylose <=> ADP + Amylose (R02421, EC 2.4.1.21). Catalysed by starch synthase: CH70_1306, glgA (CH70_1549).
5) Amylose <=> Starch (R02110, EC 2.4.1.18). Catalysed by 1,4-alpha-glucan branching enzyme: glgB (CH70_1552).

Glycogen degradation, glycogen => glucose-6P (module M00855, complete in this genome):
1) Starch => D-Glucose 1-phosphate. Starch + Orthophosphate <=> Amylose + D-Glucose 1-phosphate (R02111, EC 2.4.1.1). Catalysed by glycogen phosphorylase: glgP (CH70_1548); 4-alpha-glucanotransferase: malQ (CH70_1547); pullulanase: pulA (CH70_1553).
2) D-Glucose 1-phosphate <=> D-Glucose 6-phosphate (R08639, EC 5.4.2.2). Catalysed by phosphoglucomutase: CH70_1551.

Further reactions:
- D-Glucose => D-Glucose 6-phosphate. ATP + D-Glucose <=> ADP + D-Glucose 6-phosphate (R00299, EC 2.7.1.2). Catalysed by glucokinase: glk (CH70_1613); glucokinase: CH70_1212, CH70_1440, CH70_1439.
- D-Glucose 6-phosphate <=> D-Fructose 6-phosphate (R00771, EC 5.3.1.9). Catalysed by glucose-6-phosphate isomerase: pgi (CH70_1385).
- Maltose => D-Glucose + Amylose. Amylose + n D-Glucose <=> n Maltose (R05196, EC 2.4.1.25). Catalysed by 4-alpha-glucanotransferase: malQ.
- Sucrose => D-Glucose + D-Fructose. Sucrose + H2O <=> D-Fructose + D-Glucose (R00801, EC 3.2.1.26). Catalysed by beta-fructofuranosidase: CH70_72.
- D-Fructose => D-Fructose 6-phosphate. ATP + D-Fructose <=> ADP + D-Fructose 6-phosphate (R00760, EC 2.7.1.4). Catalysed by fructokinase: CH70_1402.
- Sucrose 6-phosphate => D-Fructose + D-Glucose 6-phosphate. Sucrose 6-phosphate + H2O <=> D-Fructose + D-Glucose 6-phosphate (R03921, EC 3.2.1.26). Catalysed by beta-fructofuranosidase: CH70_72.

Modules complete in this genome:
- Glycogen degradation, glycogen => glucose-6P (M00855)
- Glycogen biosynthesis, glucose-1P => glycogen/starch (M00854)
